One subsystem of . (ModelSEED/MicrobiomeNotebooks), a genome-scale metabolic model of [Clostridium] scindens ATCC 35704: 6 reactions.
The model file names no subsystems; reactions are grouped by the subsystem or pathway that their identifiers have in BiGG, VMH, KEGG or MetaCyc, so a group may be only a fragment of its pathway.

- 2 Glyceraldehyde3-phosphate => (4-formyl-2-furyl)methyl phosphate + 2 H2O + Phosphate in the cytosol. rxn43971_c0 (EC 4.2.3.153), no gene assigned.
- L-Alanine + (4-formyl-2-furyl)methyl phosphate => 2-methylamine-furan phosphate + Pyruvate in the cytosol. rxn47122_c0 (EC 2.6.1.108), no gene assigned.
- ATP + H+ + 2-methylamine-furan phosphate => 5-(aminomethyl)-3-furanmethanol diphosphate + ADP in the cytosol. rxn48557_c0 (EC 2.7.4.31), no gene assigned.
- (2S)-2-azaniumyl-5-{[2-(4-hydroxyphenyl)ethyl]amino}-5-oxopentanoate + 5-(aminomethyl)-3-furanmethanol diphosphate => PPi + H+ + (2S)-2-azaniumyl-5-{[2-(4-{[5-(azaniumylmethyl)furan-3-yl]methoxy}phenyl)ethyl]amino}-5-oxopentanoate in the cytosol. rxn41725_c0 (EC 2.5.1.131), no gene assigned.
- (2S)-2-azaniumyl-5-{[2-(4-{[5-(azaniumylmethyl)furan-3-yl]methoxy}phenyl)ethyl]amino}-5-oxopentanoate + 2 L-Glutamate => 2 H2O + methanofuran b in the cytosol. rxn42902_c0, no gene assigned.
- ATP + L-Glutamate + Tyramine => (2S)-2-azaniumyl-5-{[2-(4-hydroxyphenyl)ethyl]amino}-5-oxopentanoate + ADP + Phosphate + H+ in the cytosol. rxn47516_c0 (EC 6.3.4.24), no gene assigned.

Subsystem: methanofuran biosynthesis